Cardiolipin Biosynthesis CL(22:5(7Z,10Z,13Z,16Z,19Z)/18:0/18:2(9Z,12Z)/20:3(11Z,14Z,17Z)) (SMP0319465)

Organism: Mus musculus
Category: Metabolite Pathway / Metabolic

Reactions among these elements:
1. Dihydroxyacetone phosphate + NADH => Glycerol 3-phosphate + NAD; catalysed by Glycerol-3-phosphate dehydrogenase [NAD(+)], cytoplasmic (Gpd1)
2. Clupanodonoyl-CoA + Glycerol 3-phosphate => Coenzyme A + LysoPA(22:5(7Z,10Z,13Z,16Z,19Z)/0:0); catalysed by Glycerol-3-phosphate acyltransferase (Gpam)
3. LysoPA(22:5(7Z,10Z,13Z,16Z,19Z)/0:0) + Stearoyl-CoA => PA(22:5(7Z,10Z,13Z,16Z,19Z)/18:0) + Coenzyme A; catalysed by 1-Acyl-sn-glycerol-3-phosphate acyltransferase epsilon (Agpat5)
4. Cytidine triphosphate + PA(22:5(7Z,10Z,13Z,16Z,19Z)/18:0) => Pyrophosphate + CDP-DG(22:5(7Z,10Z,13Z,16Z,19Z)/18:0); catalysed by Phosphatidate cytidylyltransferase 2 (Cds2)
5. CDP-DG(22:5(7Z,10Z,13Z,16Z,19Z)/18:0) + Glycerol 3-phosphate => PGP(22:5(7Z,10Z,13Z,16Z,19Z)/18:0) + Cytidine monophosphate; catalysed by CDP-diacylglycerol--glycerol-3-phosphate 3-phosphatidyltransferase, mitochondrial (Pgs1)

Proteins:
Glycerol-3-phosphate dehydrogenase [NAD(+)], cytoplasmic (Gpd1, P13707); Glycerol-3-phosphate dehydrogenase [NAD(+)], cytoplasmic (Gpd1, Q5DTS5); 1-Acyl-sn-glycerol-3-phosphate acyltransferase epsilon (Agpat5, Q9D1E8); 1-acyl-sn-glycerol-3-phosphate acyltransferase epsilon (Agpat5, Q8CGN6); Phosphatidate cytidylyltransferase 2 (Cds2, Q99L43); Phosphatidate cytidylyltransferase 2 (Cds2, Q6NSU1); CDP-diacylglycerol--glycerol-3-phosphate 3-phosphatidyltransferase, mitochondrial (Pgs1, Q8BHF7); CDP-diacylglycerol--glycerol-3-phosphate 3-phosphatidyltransferase, mitochondrial (Pgs1, Q8R4R7); Phosphatidylglycerophosphatase and protein-tyrosine phosphatase 1 (Ptpmt1, Q66GT5); Phosphatidylglycerophosphatase and protein-tyrosine phosphatase 1 (Ptpmt1, Q9D622); Glycerol-3-phosphate acyltransferase; Cardiolipin synthase

Genes in the diagram:
Gpam, Crls1

Metabolites:
CDP-DG(22:5(7Z,10Z,13Z,16Z,19Z)/18:0); Clupanodonoyl-CoA; Coenzyme A; Cytidine monophosphate; Cytidine triphosphate; Dihydroxyacetone phosphate; Glycerol 3-phosphate; Hydrogen Ion; LysoPA(22:5(7Z,10Z,13Z,16Z,19Z)/0:0); NAD; NADH; PA(22:5(7Z,10Z,13Z,16Z,19Z)/18:0); PG(16:0/16:0); PGP(22:5(7Z,10Z,13Z,16Z,19Z)/18:0); Phosphate; Pyrophosphate; Stearoyl-CoA; Water

Description:
Cardiolipin (CL) is an important component of the inner mitochondrial membrane where it constitutes about 20% of the total lipid composition. It is essential for the optimal function of numerous enzymes that are involved in mitochondrial energy metabolism (Wikipedia). Cardiolipin biosynthesis occurs mainly in the mitochondria, but there also exists an alternative synthesis route for CDP-diacylglycerol that takes place in the endoplasmic reticulum. This second route may supplement this pathway. All membrane-localized enzymes are coloured dark green in the image. First, dihydroxyacetone phosphate (or glycerone phosphate) from glycolysis is used by the cytosolic enzyme glycerol-3-phosphate dehydrogenase [NAD(+)] to synthesize sn-glycerol 3-phosphate. Second, the mitochondrial outer membrane enzyme glycerol-3-phosphate acyltransferase esterifies an acyl-group to the sn-1 position of sn-glycerol 3-phosphate to form 1-acyl-sn-glycerol 3-phosphate (lysophosphatidic acid or LPA). Third, the enzyme 1-acyl-sn-glycerol-3-phosphate acyltransferase converts LPA into phosphatidic acid (PA or 1,2-diacyl-sn-glycerol 3-phosphate) by esterifying an acyl-group to the sn-2 position of the glycerol backbone. PA is then transferred to the inner mitochondrial membrane to continue cardiolipin synthesis. Fourth, magnesium-dependent phosphatidate cytidylyltransferase catalyzes the conversion of PA into CDP-diacylglycerol. Fifth, CDP-diacylglycerol--glycerol-3-phosphate 3-phosphatidyltransferase synthesizes phosphatidylglycerophosphate (PGP). Sixth, phosphatidylglycerophosphatase and protein-tyrosine phosphatase dephosphorylates PGP to form phosphatidylglycerol (PG). Last, cardiolipin synthase catalyzes the synthesis of cardiolipin by transferring a phosphatidyl group from a second CDP-diacylglycerol to PG. It requires a divalent metal cation cofactor.

References:
PMID 3027100, PMID 3755721, PMID 3015943, PMID 1721057, PMID 16682971, PMID 16141072